bin62.mdl (vicru93/Community-scale-metabolic-modelling-in-AD): Fatty acid biosynthesis
Organism: an organism or community that the file does not name
5 reactions and 2 genes.
The model file names no subsystems; reactions are grouped by the subsystem or pathway that their identifiers have in BiGG, VMH, KEGG or MetaCyc, so a group may be only a fragment of its pathway.

1. biotin-carboxyl-carrier-protein:carbon-dioxide ligase (ADP-forming) (rxn06672_c0), EC 6.3.4.14
   H2CO3 + Holo-[carboxylase] + ATP -> Carboxybiotin-carboxyl-carrier protein + ADP + Phosphate + H+  (cytosol)

2. Malonyl-CoA:[acyl-carrier-protein] S-malonyltransferase (rxn05465_c0), EC 2.3.1.85, 2.3.1.39, 2.3.1.86
   H+ + Malonyl-CoA + ACP <-> CoA + Malonyl-acyl-carrierprotein-  (cytosol)
   Genes: bin62.fa_assembly.RAST.CDS.44_mRNA and bin62.fa_assembly.RAST.CDS.44

3. dodecanoyl-[acyl-carrier-protein]:malonyl-[acyl-carrier-protein] C-acyltransferase (decarboxylating) (rxn05345_c0), EC 2.3.1.86, 2.3.1.179, 2.3.1.180, 2.3.1.85, 2.3.1.41
   Dodecanoyl-ACP + Malonyl-acyl-carrierprotein- -> 3-oxotetradecanoyl-acp + CO2 + ACP  (cytosol)

4. (3R)-3-Hydroxytetradecanoyl-[acyl-carrier-protein]:NADP+ oxidoreductase (rxn05342_c0), EC 2.3.1.85, 1.1.1.100, 2.3.1.86
   NADPH + 3-oxotetradecanoyl-acp -> NADP + HMA  (cytosol)

5. acetyl-CoA:[acyl-carrier-protein] S-acetyltransferase (rxn05349_c0), EC 2.3.1.86, 2.3.1.179, 2.3.1.180, 2.3.1.85, 2.3.1.38
   Acetyl-CoA + ACP <-> CoA + Acetyl-ACP  (cytosol)
   Genes: bin62.fa_assembly.RAST.CDS.44_mRNA and bin62.fa_assembly.RAST.CDS.44